16bestgem Phytophthora infestans: reductive TCA cycle II
Organism: Phytophthora infestans
4 reactions and 18 genes.

reaction | equation | compartment | EC | gene rule | PMID
(S)-Malate hydro-lyase | (S)-malate ⇌ fumarate + H2O | cytosol | - | (PITG_06604T0) or (PITG_00117T0) or (PITG_19351T0) | -
FRD | a menaquinol + fumarate ⇌ a menaquinone + succinate | cytosol | - | (PITG_19547T0 and PITG_19550T0) or (PITG_16480T0) or (PITG_18354T0) or (PITG_10951T0 and PITG_17237T0) or (PITG_12905T0) or (PITG_11138T0) | -
Succinate:CoA ligase (ADP-forming) | succinate + CoA + ATP ⇌ succinyl-CoA + ADP + phosphate | cytosol | - | (PITG_08881T0) or (PITG_02026T0) | -
(S)-malate:NAD+ oxidoreductase | (S)-malate + NAD+ ⇌ oxaloacetate + NADH + H+ | cytosol | - | (PITG_13614T0) or (PITG_15476T0) or (PITG_11088T0) or (PITG_03916T0) or (PITG_21153T0) | -

Genes: PITG_06604T0, PITG_00117T0, PITG_19351T0, PITG_13614T0, PITG_15476T0, PITG_11088T0, PITG_03916T0, PITG_21153T0, PITG_19547T0, PITG_19550T0, PITG_16480T0, PITG_18354T0, PITG_10951T0, PITG_17237T0, PITG_12905T0, PITG_11138T0, PITG_08881T0, PITG_02026T0